One subsystem of 33945.8 (emmamglass/ProbioticsAndWomensHealth), a genome-scale metabolic model of Enterococcus avium: 24 reactions and 49 genes.
The model file names no subsystems; reactions are grouped by the subsystem or pathway that their identifiers have in BiGG, VMH, KEGG or MetaCyc, so a group may be only a fragment of its pathway.
Identifiers like eav:EH197_07280 are KEGG genes, often of other species, which seem to stand in for this genome's matching genes.

1. Phosphoglycerate Dehydrogenase, EC 1.1.1.95
   3-Phosphoglycerate + NAD <=> 3-Phosphonooxypyruvate + NADH + H+  (cytosol)
   Genes: eav:EH197_07280 or vga:BSQ33_17290 or eav:EH197_00775 or orb:IPMB12_09980 or eav:EH197_08235 or eav:EH197_06025

2. 3Php Transaminase, EC 2.6.1.52
   2-Oxoglutarate + phosphoserine <=> L-Glutamate + 3-Phosphonooxypyruvate  (cytosol)
   Genes: eav:EH197_07275

3. L-2,4-diaminobutyrate:2-oxoglutarate 4-aminotransferase, EC 2.6.1.-, 2.6.1.76
   L-Glutamate + L-Aspartate4-semialdehyde <=> L-2,4-Diaminobutyrate + 2-Oxoglutarate  (cytosol)
   Genes: pbh:AAW51_2718 or masy:DPH57_09155 or thk:CCZ27_04215 or mmob:F6R98_00885

4. dihydrolipoylprotein:NAD+ oxidoreductase, EC 1.8.1.4
   Dihydrolipolprotein + NAD <=> Lipoylprotein + NADH + H+  (cytosol)
   Genes: eav:EH197_15830 or eav:EH197_00985

5. L-O-Phosphoserine phosphohydrolase, EC 3.1.3.3
   phosphoserine + H2O => Phosphate + L-Serine  (cytosol)
   Genes: cale:FDN13_02295 or apo:Arcpr_1465 or obj:EIO64_02585

6. Tryptophan Synthase, EC 4.2.1.20
   L-Serine + Indoleglycerol phosphate <=> H2O + L-Tryptophan + Glyceraldehyde3-phosphate  (cytosol)
   Genes: eav:EH197_06690 or eav:EH197_01840 or eav:EH197_01845

7. L-Serine Ammonia-Lyase, EC 4.2.1.13, 4.3.1.17, 4.3.1.19
   L-Serine => NH3 + Pyruvate  (cytosol)
   Genes: eav:EH197_12035 or eav:EH197_16340 or egv:EGCR1_00810 or eav:EH197_15960 or eav:EH197_12040

8. 5,10-Methylenetetrahydrofolate:glycine hydroxymethyltransferase, EC 2.1.2.1
   L-Serine + Tetrahydrofolate <=> H2O + Glycine + 5-10-Methylenetetrahydrofolate  (cytosol)
   Genes: aji:C0Z10_10315 or eav:EH197_19490

9. Acetyl-Coa:Glycine C-Acetyltransferase, EC 2.3.1.29
   Acetyl-CoA + Glycine <=> L-2-Amino-acetoacetate + CoA  (cytosol)
   Genes: eav:EH197_08525

10. L-Threonine:NAD+ oxidoreductase, EC 1.1.1.103
   NAD + L-Threonine <=> NADH + H+ + L-2-Amino-acetoacetate  (cytosol)
   Genes: fek:C1H87_02770

11. Rxn0-5234.M.Chlamyexp.L-Allo-Threonine, EC 4.1.2.48, 4.1.2.49, 4.1.2.5
   L-Allothreonine <=> Glycine + Acetaldehyde  (cytosol)
   Genes: eav:EH197_20670

12. Threonine Aldolase, EC 4.1.2.5
   L-Threonine <=> Glycine + Acetaldehyde  (cytosol)
   Genes: eav:EH197_20670

13. Homoserine Dehydrogenase, EC 1.1.1.3
   L-Homoserine + NAD <=> L-Aspartate4-semialdehyde + NADH + H+  (cytosol)
   Genes: eav:EH197_10850

14. Homoserine Dehydrogenase, EC 1.1.1.3
   NADP + L-Homoserine <=> NADPH + H+ + L-Aspartate4-semialdehyde  (cytosol)
   Genes: eav:EH197_10850

15. Aspartate-Semialdehyde Dehydrogenase, EC 1.2.1.11
   4-Phospho-L-aspartate + NADPH + H+ <=> NADP + Phosphate + L-Aspartate4-semialdehyde  (cytosol)
   Genes: kci:CKCE_0405 or eav:EH197_09690

16. R09800, EC 3.5.4.44
   Ectoine + H2O <=> (2S)-2-acetamido-4-aminobutanoate  (cytosol)
   Genes: nik:F5I99_17985 or gtn:GTNG_2272 or rel:REMIM1_PC00148 or nbg:DV706_10725 or bfd:NCTC4823_03395 or same:SAMCFNEI73_pB0212

17. Creatine amidinohydrolase, EC 3.5.3.3
   Creatine + H2O => Urea + Sarcosine  (cytosol)
   Genes: mamo:A6B35_32655

18. SARCOX-RXN, EC 1.5.3.1
   Sarcosine + H2O + O2 => H2O2 + Glycine + Formaldehyde  (cytosol)
   Genes: ctc:CTC_02435

19. D-Glycerate Dehydrogenase, EC 1.1.1.26, 1.1.1.29, 1.1.1.81
   NAD + Glycerate <=> NADH + H+ + Hydroxypyruvate  (cytosol)
   Genes: eav:EH197_22445 or grc:GI584_06590 or eav:EH197_11805 or eav:EH197_06965

20. D-Glycerate Dehydrogenase, EC 1.1.1.79, 1.1.1.81
   NADP + Glycerate <=> NADPH + H+ + Hydroxypyruvate  (cytosol)
   Genes: grc:GI584_06590

21. ATP:L-homoserine O-phosphotransferase, EC 2.7.1.39
   ATP + L-Homoserine => ADP + H+ + O-Phospho-L-homoserine  (cytosol)
   Genes: eav:EH197_10860 or hsw:Hsw_PA0101

22. O-Phospho-L-homoserine phospho-lyase (adding water), EC 4.2.3.1, 4.2.99.2
   O-Phospho-L-homoserine + H2O => Phosphate + L-Threonine  (cytosol)
   Genes: tba:TERMP_00995 or eav:EH197_10855

23. L-serine dehydratase, EC 4.3.1.19
   L-Threonine => NH3 + 2-Oxobutyrate  (cytosol)
   Genes: eav:EH197_16340 or eav:EH197_15960

24. Aspartate Kinase, EC 2.7.2.4
   ATP + L-Aspartate <=> ADP + 4-Phospho-L-aspartate  (cytosol)
   Genes: eav:EH197_10335

Genes: eav:EH197_08525, eav:EH197_07280, vga:BSQ33_17290, eav:EH197_00775, orb:IPMB12_09980, eav:EH197_08235, eav:EH197_06025, eav:EH197_15830, eav:EH197_00985, eav:EH197_06690, eav:EH197_01840, eav:EH197_01845, cale:FDN13_02295, apo:Arcpr_1465, obj:EIO64_02585, eav:EH197_12035, eav:EH197_16340, egv:EGCR1_00810, eav:EH197_15960, eav:EH197_12040, eav:EH197_10850, nik:F5I99_17985, gtn:GTNG_2272, rel:REMIM1_PC00148, nbg:DV706_10725, bfd:NCTC4823_03395, same:SAMCFNEI73_pB0212, fek:C1H87_02770, kci:CKCE_0405, eav:EH197_09690, eav:EH197_07275, ctc:CTC_02435, mamo:A6B35_32655, aji:C0Z10_10315, eav:EH197_19490, tba:TERMP_00995, eav:EH197_10855, eav:EH197_22445, grc:GI584_06590, eav:EH197_11805, eav:EH197_06965, pbh:AAW51_2718, masy:DPH57_09155, thk:CCZ27_04215, mmob:F6R98_00885, eav:EH197_10860, hsw:Hsw_PA0101, eav:EH197_20670, eav:EH197_10335

Subsystem: Glycine, serine and threonine metabolism